Nucleotides and nucleic acids in an organism or community that the file does not name
Subsystem of NL_bin_34_pep (JianfengLiu1/Biohydrogen_GEMs_iMeta), a genome-scale metabolic model of an organism or community that the file does not name. It holds 4 reactions and 2 genes.
The model file names no subsystems; reactions are grouped by the subsystem or pathway that their identifiers have in BiGG, VMH, KEGG or MetaCyc, so a group may be only a fragment of its pathway.

- 3 AMP + H2O ⇌ Adenosine + Phosphate in the cytosol. 3  nucleotidase  3  AMP (EC 3.1.3.6), encoded by NL_bin_34_GM001688.
- 3 UMP + H2O ⇌ Phosphate + Uridine in the cytosol. 3  nucleotidase  3  UMP (EC 3.1.3.6), encoded by NL_bin_34_GM001688.
- 3 CMP + H2O ⇌ Cytidine + Phosphate in the cytosol. 3  nucleotidase  3  cMP (EC 3.1.3.6), encoded by NL_bin_34_GM001688.
- ATP + Deoxycytidine → ADP + DCMP + H+ in the cytosol. Deoxycytidine kinase (EC 2.7.1.145, 2.7.1.213, 2.7.1.74), encoded by NL_bin_34_GM001002.